One subsystem of TobliquusAS611_SEED_model (emilpaulitz/PCM), a genome-scale metabolic model of an organism or community that the file does not name: 3 reactions.
The model file names no subsystems; reactions are grouped by the subsystem or pathway that their identifiers have in BiGG, VMH, KEGG or MetaCyc, so a group may be only a fragment of its pathway.

1. tetrahydropteroyltriglutamate methyltransferase, EC 2.1.1.14
   Homocysteine + 5-Methyltetrahydropteroyltri-L-glutamate <-> L-Methionine + H4PteGlu3  (cytosol_0)
   Genes: unknown gene

2. tetrahydropteroyltriglutamate methyltransferase d0, EC 2.1.1.14
   Homocysteine + 5-Methyltetrahydropteroyltri-L-glutamate <-> L-Methionine + H4PteGlu3  (stroma_0)
   Genes: unknown gene

3. tetrahydropteroyltriglutamate methyltransferase x0, EC 2.1.1.14
   Homocysteine + 5-Methyltetrahydropteroyltri-L-glutamate <-> L-Methionine + H4PteGlu3  (peroxisome_0)
   Genes: unknown gene

Subsystem: L-methionine biosynthesis I